Path2Models BMID000000142810: Benzoxazinoid biosynthesis
Organism: Thermus thermophilus (strain SG0.5JP17-16)
1 reaction and 1 gene.
The model assigns no subsystems; reactions are grouped by the KEGG pathway of their KEGG reaction, so a group may be only a fragment of its pathway. Arrows are two-way because the pipeline did not curate directions.

reaction | equation | compartment | EC | gene rule | PMID
(1S,2R)-1-C-(indol-3-yl)glycerol 3-phosphate D-glyceraldehyde-3-phosphate-lyase | indole + D-glyceraldehyde 3-phosphate <-> (1S,2R)-1-C-(indol-3-yl)glycerol 3-phosphate(2-) | intracellular | 4.1.2.8, 4.2.1.20 | Ththe16_1104 | -